Cardiolipin Biosynthesis CL(10:0/i-16:0/a-21:0/22:0) (SMP0181785, PW183477)

Organism: Homo sapiens
Category: Metabolic

Description
Cardiolipin (CL) is an important component of the inner mitochondrial membrane where it constitutes about 20% of the total lipid composition. It is essential for the optimal function of numerous enzymes that are involved in mitochondrial energy metabolism (Wikipedia). Cardiolipin biosynthesis occurs mainly in the mitochondria, but there also exists an alternative synthesis route for CDP-diacylglycerol that takes place in the endoplasmic reticulum. This second route may supplement this pathway. All membrane-localized enzymes are coloured dark green in the image. First, dihydroxyacetone phosphate (or glycerone phosphate) from glycolysis is used by the cytosolic enzyme glycerol-3-phosphate dehydrogenase [NAD(+)] to synthesize sn-glycerol 3-phosphate. Second, the mitochondrial outer membrane enzyme glycerol-3-phosphate acyltransferase esterifies an acyl-group to the sn-1 position of sn-glycerol 3-phosphate to form 1-acyl-sn-glycerol 3-phosphate (lysophosphatidic acid or LPA). Third, the enzyme 1-acyl-sn-glycerol-3-phosphate acyltransferase converts LPA into phosphatidic acid (PA or 1,2-diacyl-sn-glycerol 3-phosphate) by esterifying an acyl-group to the sn-2 position of the glycerol backbone. PA is then transferred to the inner mitochondrial membrane to continue cardiolipin synthesis. Fourth, magnesium-dependent phosphatidate cytidylyltransferase catalyzes the conversion of PA into CDP-diacylglycerol. Fifth, CDP-diacylglycerol--glycerol-3-phosphate 3-phosphatidyltransferase synthesizes phosphatidylglycerophosphate (PGP). Sixth, phosphatidylglycerophosphatase and protein-tyrosine phosphatase dephosphorylates PGP to form phosphatidylglycerol (PG). Last, cardiolipin synthase catalyzes the synthesis of cardiolipin by transferring a phosphatidyl group from a second CDP-diacylglycerol to PG. It requires a divalent metal cation cofactor.

References
PMID 16678169, PMID 21173190, PMID 22409430, PMID 18238778, PMID 16460752, PMID 24549054, PMID 7772607, PMID 14702039, PMID 17974005